One subsystem of Serratia_marcescens_subsp__marcescens_ATCC_13880_SEED_model (auz107/DS_Lab), a genome-scale metabolic model of Serratia marcescens: 10 reactions and 10 genes.
The model file names no subsystems; reactions are grouped by the subsystem or pathway that their identifiers have in BiGG, VMH, KEGG or MetaCyc, so a group may be only a fragment of its pathway.

1. Glycerone-phosphate phospho-lyase, EC 4.2.3.3
   Glycerone-phosphate → H+ + Phosphate + 2-Oxopropanal  (cytosol_0)
   Genes: kb|g.242798.CDS.4539

2. Propinol adenylate:CoA ligase (AMP-forming), EC 6.2.1.17
   CoA + Propionyladenylate → Propionyl-CoA + AMP  (cytosol_0)
   Genes: kb|g.242798.CDS.524

3. Propanoate:CoA ligase (ADP-forming), EC 6.2.1.13
   ATP + Propionate + CoA ⇌ Propionyl-CoA + Phosphate + ADP  (cytosol_0)
   Genes: unknown gene and kb|g.242798.CDS.524

4. acetyl-CoA:phosphate acetyltransferase, EC 2.3.1.8
   Propionyl-CoA + H+ + Phosphate ⇌ Propionyl phosphate + CoA  (cytosol_0)
   Genes: kb|g.242798.CDS.2555

5. ATP:acetate phosphotransferase, EC 2.7.2.1
   H+ + ATP + Propionate ⇌ Propionyl phosphate + ADP  (cytosol_0)
   Genes: kb|g.242798.CDS.2278

6. Acetyl-CoA:formate C-acetyltransferase, EC 2.3.1.54
   CoA + 2-Oxobutyrate ⇌ Propionyl-CoA + Formate  (cytosol_0)
   Genes: kb|g.242798.CDS.3826 or kb|g.242798.CDS.4439 or kb|g.242798.CDS.2178

7. 2-Methylcitrate oxaloacetate-lyase, EC 4.1.3.31
   Propionyl-CoA + Oxaloacetate + H2O → H+ + CoA + 2-Methylcitrate  (cytosol_0)
   Genes: kb|g.242798.CDS.4742

8. 2-Hydroxybutane-1,2,3-tricarboxylate hydro-lyase, EC 4.2.1.79
   2-Methylcitrate ⇌ cis-2-Methylaconitate + H2O  (cytosol_0)
   Genes: kb|g.242798.CDS.3970

9. Propanoate:CoA ligase (AMP-forming), EC 6.2.1.17
   PPi + Propionyladenylate → H+ + ATP + Propionate  (cytosol_0)
   Genes: kb|g.242798.CDS.524

10. (2S,3R)-3-Hydroxybutane-1,2,3-tricarboxylate pyruvate-lyase, EC 4.1.3.30
   Methylisocitrate ⇌ Succinate + Pyruvate  (cytosol_0)
   Genes: kb|g.242798.CDS.4242

Subsystem: Propanoate metabolism